One subsystem of Stanieria-Cyanosphaera (paromita98/RECONSTRUCTION-OF-GENOME-SCALE-METABOLIC-MODEL), a genome-scale metabolic model of Stanieria cyanosphaera: 42 reactions and 10 genes.

- H2O + Palmitoyl-CoA => H+ + CoA + Palmitate in the cytosol. Palmitoyl-CoA hydrolase (EC 3.1.2.2), no gene assigned.
- H+ + NADH + But-2-enoyl-[acyl-carrier protein] => NAD + Butyryl-ACP in the cytosol. Butyryl-[acyl-carrier protein]:malonyl-CoA C-acyltransferase(decarboxylating, oxoacyl- and enoyl-reducing) (EC 2.3.1.86), encoded by NC_019748_1_245773_247245 or NC_019748_1_2806645_2807409.
- H+ + Butyryl-ACP + Malonyl-acyl-carrierprotein- => CO2 + 3-Oxohexanoyl-[acp] + ACP in the cytosol. butyryl-[acyl-carrier protein]:malonyl-[acyl-carrier-protein] C-acyltransferase (decarboxylating) (EC 2.3.1.179, 2.3.1.41), encoded by NC_019748_1_1023802_1025031 or NC_019748_1_1466437_1467402 or NC_019748_1_245773_247245.
- NADP + D-3-Hydroxyhexanoyl-[acp] <=> H+ + NADPH + 3-Oxohexanoyl-[acp] in the cytosol. (3R)-3-Hydroxyhexanoyl-[acyl-carrier-protein]:NADP+ oxidoreductase (EC 2.3.1.86), encoded by NC_019748_1_245773_247245 or NC_019748_1_2458423_2459154.
- Acetyl-CoA + ACP <=> CoA + Acetyl-ACP in the cytosol. acetyl-CoA:[acyl-carrier-protein] S-acetyltransferase (EC 2.3.1.38), encoded by NC_019748_1_3010941_3007651 or NC_019748_1_3016715_3013461 or NC_019748_1_3025589_3022509 or NC_019748_1_3030348_3027214 or NC_019748_1_3038574_3035293.
- H+ + Malonyl-acyl-carrierprotein- + Acetyl-ACP => CO2 + Acetoacetyl-ACP + ACP in the cytosol. Acyl-[acyl-carrier-protein]:malonyl-[acyl-carrier-protein] C-acyltransferase (decarboxylating) (EC 2.3.1.179, 2.3.1.41), encoded by NC_019748_1_1023802_1025031 or NC_019748_1_1466437_1467402 or NC_019748_1_245773_247245.
- NADP + (R)-3-Hydroxybutanoyl-[acyl-carrier protein] <=> H+ + NADPH + Acetoacetyl-ACP in the cytosol. (3R)-3-Hydroxybutanoyl-[acyl-carrier protein]:NADP+ oxidoreductase (EC 2.3.1.86), encoded by NC_019748_1_245773_247245 or NC_019748_1_2458423_2459154.
- Malonyl-CoA + ACP => CoA + Malonyl-acyl-carrierprotein- in the cytosol. Malonyl-CoA:[acyl-carrier-protein] S-malonyltransferase (EC 2.3.1.86), encoded by NC_019748_1_245773_247245.
- H+ + Octanoyl-ACP + Malonyl-acyl-carrierprotein- => CO2 + 3-oxodecanoyl-acp + ACP in the cytosol. Octanoyl-[acyl-carrier protein]:malonyl-[acyl-carrier-protein] C-acyltransferase (decarboxylating) (EC 2.3.1.179, 2.3.1.41), encoded by NC_019748_1_1023802_1025031 or NC_019748_1_1466437_1467402 or NC_019748_1_245773_247245.
- H+ + NADPH + 3-oxodecanoyl-acp => NADP + (R)-3-Hydroxydecanoyl-[acyl-carrier protein] in the cytosol. (3R)-3-Hydroxydecanoyl-[acyl-carrier-protein]:NADP+ oxidoreductase (EC 2.3.1.86), encoded by NC_019748_1_245773_247245 or NC_019748_1_2458423_2459154.
- (R)-3-Hydroxydecanoyl-[acyl-carrier protein] <=> H2O + (2E)-Decenoyl-[acp] in the cytosol. (3R)-3-Hydroxybutanoyl-[acyl-carrier-protein] hydro-lyase (EC 2.3.1.86), encoded by NC_019748_1_245773_247245.
- H+ + NADH + (2E)-Decenoyl-[acp] => NAD + Decanoyl-ACP in the cytosol. Decanoyl-[acyl-carrier protein]:malonyl-CoA C-acyltransferase(decarboxylating, oxoacyl- and enoyl-reducing) (EC 2.3.1.86), encoded by NC_019748_1_245773_247245 or NC_019748_1_2806645_2807409.
- H+ + Decanoyl-ACP + Malonyl-acyl-carrierprotein- => CO2 + 3-oxododecanoyl-acp + ACP in the cytosol. Decanoyl-[acyl-carrier protein]:malonyl-[acyl-carrier-protein] C-acyltransferase (decarboxylating) (EC 2.3.1.179, 2.3.1.41), encoded by NC_019748_1_1023802_1025031 or NC_019748_1_1466437_1467402 or NC_019748_1_245773_247245.
- NADP + D-3-Hydroxydodecanoyl-[acp] <=> H+ + NADPH + 3-oxododecanoyl-acp in the cytosol. (3R)-3-Hydroxydodecanoyl-[acyl-carrier-protein]:NADP+ oxidoreductase (EC 2.3.1.86), encoded by NC_019748_1_245773_247245 or NC_019748_1_2458423_2459154.
- H+ + Myristoyl-ACP + Malonyl-acyl-carrierprotein- => CO2 + 3-oxohexadecanoyl-acp + ACP in the cytosol. Tetradecanoyl-[acyl-carrier protein]:malonyl-[acyl-carrier-protein] C-acyltransferase (decarboxylating) (EC 2.3.1.179, 2.3.1.41), encoded by NC_019748_1_1023802_1025031 or NC_019748_1_1466437_1467402 or NC_019748_1_245773_247245.
- NADP + R-3-hydroxypalmitoyl-acyl-carrierprotein- <=> H+ + NADPH + 3-oxohexadecanoyl-acp in the cytosol. (3R)-3-Hydroxypalmitoyl-[acyl-carrier-protein]:NADP+ oxidoreductase (EC 2.3.1.86), encoded by NC_019748_1_245773_247245 or NC_019748_1_2458423_2459154.
- H+ + Dodecanoyl-ACP + Malonyl-acyl-carrierprotein- => CO2 + 3-oxotetradecanoyl-acp + ACP in the cytosol. dodecanoyl-[acyl-carrier-protein]:malonyl-[acyl-carrier-protein] C-acyltransferase (decarboxylating) (EC 2.3.1.179, 2.3.1.41), encoded by NC_019748_1_1023802_1025031 or NC_019748_1_1466437_1467402 or NC_019748_1_245773_247245.
- NADP + HMA <=> H+ + NADPH + 3-oxotetradecanoyl-acp in the cytosol. (3R)-3-Hydroxytetradecanoyl-[acyl-carrier-protein]:NADP+ oxidoreductase (EC 2.3.1.86), encoded by NC_019748_1_245773_247245 or NC_019748_1_2458423_2459154.
- H+ + Hexanoyl-ACP + Malonyl-acyl-carrierprotein- => CO2 + 3-oxooctanoyl-acp + ACP in the cytosol. hexanoyl-[acyl-carrier protein]:malonyl-[acyl-carrier-protein] C-acyltransferase (decarboxylating) (EC 2.3.1.179, 2.3.1.41), encoded by NC_019748_1_1023802_1025031 or NC_019748_1_1466437_1467402 or NC_019748_1_245773_247245.
- NADP + (R)-3-Hydroxyoctanoyl-[acyl-carrier protein] <=> H+ + NADPH + 3-oxooctanoyl-acp in the cytosol. (3R)-3-Hydroxyoctanoyl-[acyl-carrier-protein]:NADP+ oxidoreductase (EC 2.3.1.86), encoded by NC_019748_1_245773_247245 or NC_019748_1_2458423_2459154.
- H+ + NADH + (2E)-Dodecenoyl-[acp] => NAD + Dodecanoyl-ACP in the cytosol. Dodecanoyl-[acyl-carrier protein]:malonyl-CoA C-acyltransferase(decarboxylating, oxoacyl- and enoyl-reducing) (EC 2.3.1.86), encoded by NC_019748_1_245773_247245 or NC_019748_1_2806645_2807409.
- D-3-Hydroxyhexanoyl-[acp] <=> H2O + (2E)-Hexenoyl-[acp] in the cytosol. (3R)-3-Hydroxybutanoyl-[acyl-carrier-protein] hydro-lyase (EC 2.3.1.86), encoded by NC_019748_1_245773_247245.
- H+ + NADH + (2E)-Hexenoyl-[acp] => NAD + Hexanoyl-ACP in the cytosol. Hexanoyl-[acyl-carrier protein]:malonyl-CoA C-acyltransferase(decarboxylating, oxoacyl- and enoyl-reducing) (EC 2.3.1.86), encoded by NC_019748_1_245773_247245 or NC_019748_1_2806645_2807409.
- R-3-hydroxypalmitoyl-acyl-carrierprotein- <=> H2O + (2E)-Hexadecenoyl-[acp] in the cytosol. (3R)-3-Hydroxypalmitoyl-[acyl-carrier-protein] hydro-lyase (EC 2.3.1.86), encoded by NC_019748_1_245773_247245.
- H+ + NADH + (2E)-Hexadecenoyl-[acp] => NAD + hexadecanoyl-acp in the cytosol. Hexadecanoyl-[acyl-carrier protein]:malonyl-CoA C-acyltransferase(decarboxylating, oxoacyl- and enoyl-reducing) (EC 2.3.1.86), encoded by NC_019748_1_245773_247245 or NC_019748_1_2806645_2807409.
- (R)-3-Hydroxyoctanoyl-[acyl-carrier protein] => H2O + (2E)-Octenoyl-[acp] in the cytosol. (3R)-3-Hydroxybutanoyl-[acyl-carrier-protein] hydro-lyase (EC 2.3.1.86), encoded by NC_019748_1_245773_247245.
- H+ + NADH + (2E)-Octenoyl-[acp] => NAD + Octanoyl-ACP in the cytosol. Octanoyl-[acyl-carrier protein]:malonyl-CoA C-acyltransferase(decarboxylating, oxoacyl- and enoyl-reducing) (EC 2.3.1.86), encoded by NC_019748_1_245773_247245 or NC_019748_1_2806645_2807409.
- HMA <=> H2O + (2E)-Tetradecenoyl-[acp] in the cytosol. (3R)-3-Hydroxypalmitoyl-[acyl-carrier-protein] hydro-lyase (EC 2.3.1.86), encoded by NC_019748_1_245773_247245.
- H+ + NADH + (2E)-Tetradecenoyl-[acp] => NAD + Myristoyl-ACP in the cytosol. Tetradecanoyl-[acyl-carrier protein]:malonyl-CoA C-acyltransferase(decarboxylating, oxoacyl- and enoyl-reducing) (EC 2.3.1.86), encoded by NC_019748_1_245773_247245 or NC_019748_1_2806645_2807409.
- H2O + Decanoyl-CoA => H+ + CoA + Decanoate in the cytosol. decanoyl-CoA hydrolase (EC 3.1.2.2), no gene assigned.
- H2O + Lauroyl-CoA => H+ + CoA + ddca in the cytosol. lauroyl-CoA hydrolase (EC 3.1.2.2), no gene assigned.
- H2O + Myristoyl-CoA => H+ + CoA + Myristic acid in the cytosol. myristoyl-CoA hydrolase (EC 3.1.2.2), no gene assigned.
- H2O + strcoa => H+ + CoA + ocdca in the cytosol. Stearoyl-CoA hydrolase (EC 3.1.2.2), no gene assigned.
- H2O + Icosanoyl-CoA => 2 H+ + CoA + Arachidic acid in the cytosol. Icosanoyl-CoA hydrolase (EC 3.1.2.2), no gene assigned.
- H2O + Oleoyl-CoA => H+ + CoA + Oleate in the cytosol. Oleoyl-CoA hydrolase (EC 3.1.2.2), no gene assigned.
- H2O + Linoleoyl-CoA => 2 H+ + CoA + Linoleate in the cytosol. Linoleoyl-CoA hydrolase (EC 3.1.2.2), no gene assigned.
- H2O + alpha-Linolenoyl-CoA => 2 H+ + CoA + Linolenate in the cytosol. rxn11713 (EC 3.1.2.2), no gene assigned.
- H2O + (5Z,8Z,11Z,14Z,17Z)-Icosapentaenoyl-CoA => 2 H+ + CoA + Eicosapentaenoic acid in the cytosol. rxn11714 (EC 3.1.2.2), no gene assigned.
- H2O + (4Z,7Z,10Z,13Z,16Z,19Z)-Docosahexaenoyl-CoA => 2 H+ + CoA + Docosahexaenoic acid in the cytosol. rxn11715 (EC 3.1.2.2), no gene assigned.
- H2O + gamma-Linolenoyl-CoA => 2 H+ + CoA + Gamolenic acid in the cytosol. rxn11716 (EC 3.1.2.2), no gene assigned.
- H2O + 8,11,14-Icosatrienoyl-CoA => 2 H+ + CoA + 8,11,14-Icosatrienoate in the cytosol. rxn11717 (EC 3.1.2.2), no gene assigned.
- H2O + Arachidonyl-CoA => 2 H+ + CoA + Arachidonate in the cytosol. rxn11718 (EC 3.1.2.2), no gene assigned.

Genes: NC_019748_1_245773_247245, NC_019748_1_2806645_2807409, NC_019748_1_2458423_2459154, NC_019748_1_1023802_1025031, NC_019748_1_1466437_1467402, NC_019748_1_3010941_3007651, NC_019748_1_3016715_3013461, NC_019748_1_3025589_3022509, NC_019748_1_3030348_3027214, NC_019748_1_3038574_3035293

Subsystem: stearate biosynthesis III (fungi)